Fatty acid biosynthesis in Eggerthella sp. CAG:298
Subsystem of 1262876.0 (lanl/friendlyNets), a genome-scale metabolic model of Eggerthella sp. CAG:298. It holds 23 reactions and 10 genes.
The model file names no subsystems; reactions are grouped by the subsystem or pathway that their identifiers have in BiGG, VMH, KEGG or MetaCyc, so a group may be only a fragment of its pathway.

1. (3R)-3-Hydroxybutanoyl-[acyl-carrier-protein] hydro-lyase, EC 2.3.1.85, 2.3.1.86, 4.2.1.58
   (R)-3-Hydroxyoctanoyl-[acyl-carrier protein] ⇌ (2E)-Octenoyl-[acp] + H2O  (cytosol)
   Genes: CDD58139.1

2. (3R)-3-Hydroxybutanoyl-[acyl-carrier-protein] hydro-lyase, EC 4.2.1.58
   (R)-3-Hydroxybutanoyl-[acyl-carrier protein] ⇌ But-2-enoyl-[acyl-carrier protein] + H2O  (cytosol)
   Genes: CDD58139.1

3. (3R)-3-Hydroxypalmitoyl-[acyl-carrier-protein] hydro-lyase, EC 2.3.1.85, 2.3.1.86, 4.2.1.59
   HMA ⇌ (2E)-Tetradecenoyl-[acp] + H2O  (cytosol)
   Genes: CDD58139.1

4. (3R)-3-Hydroxypalmitoyl-[acyl-carrier-protein]:NADP+ oxidoreductase, EC 1.1.1.100, 2.3.1.85, 2.3.1.86
   R-3-hydroxypalmitoyl-acyl-carrierprotein- + NADP ⇌ 3-oxohexadecanoyl-acp + NADPH  (cytosol)
   Genes: CDD58137.1

5. (3R)-3-Hydroxydodecanoyl-[acyl-carrier-protein]:NADP+ oxidoreductase, EC 1.1.1.100, 2.3.1.85, 2.3.1.86
   D-3-Hydroxydodecanoyl-[acp] + NADP ⇌ NADPH + 3-oxododecanoyl-acp  (cytosol)
   Genes: CDD58137.1

6. (3R)-3-Hydroxydecanoyl-[acyl-carrier-protein]:NADP+ oxidoreductase, EC 1.1.1.100, 2.3.1.85, 2.3.1.86
   (R)-3-Hydroxydecanoyl-[acyl-carrier protein] + NADP ⇌ 3-oxodecanoyl-acp + NADPH + H+  (cytosol)
   Genes: CDD58137.1

7. (3R)-3-Hydroxyhexanoyl-[acyl-carrier-protein]:NADP+ oxidoreductase, EC 1.1.1.100, 2.3.1.85, 2.3.1.86
   D-3-Hydroxyhexanoyl-[acp] + NADP ⇌ NADPH + 3-Oxohexanoyl-[acp]  (cytosol)
   Genes: CDD58137.1

8. (3R)-3-Hydroxybutanoyl-[acyl-carrier-protein] hydro-lyase, EC 2.3.1.85, 2.3.1.86, 4.2.1.58
   D-3-Hydroxyhexanoyl-[acp] ⇌ (2E)-Hexenoyl-[acp] + H2O  (cytosol)
   Genes: CDD58139.1

9. (3R)-3-Hydroxybutanoyl-[acyl-carrier protein]:NADP+ oxidoreductase, EC 1.1.1.100, 2.3.1.85, 2.3.1.86
   NADP + (R)-3-Hydroxybutanoyl-[acyl-carrier protein] ⇌ NADPH + Acetoacetyl-ACP  (cytosol)
   Genes: CDD58137.1

10. Palmitate:CoA ligase (AMP-forming), EC 6.2.1.3
   ATP + CoA + Palmitate → Palmitoyl-CoA + PPi + AMP + H+  (cytosol)
   Genes: CDD59828.1 or CDD57884.1 or CDD57899.1

11. (3R)-3-Hydroxytetradecanoyl-[acyl-carrier-protein]:NADP+ oxidoreductase, EC 1.1.1.100, 2.3.1.85, 2.3.1.86
   NADP + HMA ⇌ NADPH + 3-oxotetradecanoyl-acp  (cytosol)
   Genes: CDD58137.1

12. (3R)-3-Hydroxybutanoyl-[acyl-carrier-protein] hydro-lyase, EC 2.3.1.85, 2.3.1.86, 4.2.1.58
   D-3-Hydroxydodecanoyl-[acp] ⇌ (2E)-Dodecenoyl-[acp] + H2O  (cytosol)
   Genes: CDD58139.1

13. Acetyl-CoA:carbon-dioxide ligase (ADP-forming), EC 6.4.1.2
   ATP + Acetyl-CoA + H2CO3 → ADP + Phosphate + H+ + Malonyl-CoA  (cytosol)
   Genes: CDD58140.1

14. Malonyl-CoA:[acyl-carrier-protein] S-malonyltransferase, EC 2.3.1.39, 2.3.1.85, 2.3.1.86
   H+ + Malonyl-CoA + ACP ⇌ CoA + Malonyl-acyl-carrierprotein-  (cytosol)
   Genes: CDD57847.1 or CDD60118.1 or CDD58136.1

15. butyryl-[acyl-carrier protein]:malonyl-[acyl-carrier-protein] C-acyltransferase (decarboxylating), EC 2.3.1.179, 2.3.1.180, 2.3.1.41
   Butyryl-ACP + Malonyl-acyl-carrierprotein- → 3-Oxohexanoyl-[acp] + CO2 + ACP  (cytosol)
   Genes: CDD58138.1

16. acetyl-CoA:[acyl-carrier-protein] S-acetyltransferase, EC 2.3.1.179, 2.3.1.180, 2.3.1.38
   Acetyl-CoA + ACP ⇌ CoA + Acetyl-ACP  (cytosol)
   Genes: CDD57847.1 or CDD60118.1

17. Acyl-[acyl-carrier-protein]:malonyl-[acyl-carrier-protein] C-acyltransferase (decarboxylating), EC 2.3.1.179, 2.3.1.180, 2.3.1.41
   Acetyl-ACP + Malonyl-acyl-carrierprotein- → Acetoacetyl-ACP + CO2 + ACP  (cytosol)
   Genes: CDD58138.1

18. hexanoyl-[acyl-carrier protein]:malonyl-[acyl-carrier-protein] C-acyltransferase (decarboxylating), EC 2.3.1.179, 2.3.1.180, 2.3.1.41
   Hexanoyl-ACP + H+ + Malonyl-acyl-carrierprotein- → 3-oxooctanoyl-acp + CO2 + ACP  (cytosol)
   Genes: CDD58138.1

19. (3R)-3-Hydroxyoctanoyl-[acyl-carrier-protein]:NADP+ oxidoreductase, EC 1.1.1.100, 2.3.1.85, 2.3.1.86
   NADP + (R)-3-Hydroxyoctanoyl-[acyl-carrier protein] ⇌ NADPH + H+ + 3-oxooctanoyl-acp  (cytosol)
   Genes: CDD58137.1

20. Decanoyl-[acyl-carrier protein]:malonyl-[acyl-carrier-protein] C-acyltransferase (decarboxylating), EC 2.3.1.179, 2.3.1.180, 2.3.1.41
   Decanoyl-ACP + Malonyl-acyl-carrierprotein- → 3-oxododecanoyl-acp + CO2 + ACP  (cytosol)
   Genes: CDD58138.1

21. dodecanoyl-[acyl-carrier-protein]:malonyl-[acyl-carrier-protein] C-acyltransferase (decarboxylating), EC 2.3.1.179, 2.3.1.180, 2.3.1.41
   Dodecanoyl-ACP + Malonyl-acyl-carrierprotein- → 3-oxotetradecanoyl-acp + CO2 + ACP  (cytosol)
   Genes: CDD58138.1

22. Tetradecanoyl-[acyl-carrier protein]:malonyl-[acyl-carrier-protein] C-acyltransferase (decarboxylating), EC 2.3.1.179, 2.3.1.180, 2.3.1.41
   Myristoyl-ACP + Malonyl-acyl-carrierprotein- → CO2 + 3-oxohexadecanoyl-acp + ACP  (cytosol)
   Genes: CDD58138.1

23. Octanoyl-[acyl-carrier protein]:malonyl-[acyl-carrier-protein] C-acyltransferase (decarboxylating), EC 2.3.1.179, 2.3.1.180, 2.3.1.41
   Octanoyl-ACP + Malonyl-acyl-carrierprotein- → CO2 + 3-oxodecanoyl-acp + ACP  (cytosol)
   Genes: CDD58138.1